1263835.4 (emmamglass/Bacterial_Pathogens_GENRE_Database): genome-scale metabolic model of Mycoplasmoides pneumoniae MAC
File 1263835.4.sbml in the GitHub repository emmamglass/Bacterial_Pathogens_GENRE_Database.

The model has 558 reactions, 627 metabolites and 201 genes. Metabolites by compartment: cytosol 580, extracellular 47.
The model file names no subsystems; reactions are grouped by the subsystem or pathway that their identifiers have in BiGG, VMH, KEGG or MetaCyc, so a group may be only a fragment of its pathway.

Subsystems (reactions, genes):
- Reactions with no subsystem: 110, 35
- Pyrimidine metabolism: 49, 31
- Purine metabolism: 48, 33
- Exchange and demand reactions: 48, 0
- Transport: 42, 0
- Aminoacyl-tRNA biosynthesis: 21, 25
- Glycolysis / Gluconeogenesis: 18, 16
- One carbon pool by folate: 10, 6
- Nicotinate and nicotinamide metabolism: 10, 8
- Drug metabolism - other enzymes: 8, 5
- Arginine and proline metabolism: 8, 7
- Fructose and mannose metabolism: 7, 10
- Glycerolipid metabolism: 7, 6
- Fatty acid elongation: 7, 1
- Galactose metabolism: 7, 4
- Glycerophospholipid metabolism: 6, 5
- Pentose phosphate pathway: 6, 5
- Selenocompound metabolism: 5, 8
- Glycine, serine and threonine metabolism: 5, 5
- Phenylalanine metabolism: 5, 4
- Methane metabolism: 5, 6
- Histidine metabolism: 5, 0
- Glutathione metabolism: 4, 2
- Cysteine and methionine metabolism: 4, 3
- Propanoate metabolism: 4, 3
- Porphyrin and chlorophyll metabolism: 4, 3
- Pentose and glucuronate interconversions: 4, 4
- Riboflavin metabolism: 4, 5
- Alanine, aspartate and glutamate metabolism: 4, 1
- Pyruvate metabolism: 4, 3
- Starch and sucrose metabolism: 3, 2
- Thiamine metabolism: 3, 3
- Ubiquinone and other terpenoid-quinone biosynthesis: 3, 2
- Chloroalkane and chloroalkene degradation: 3, 2
- Valine, leucine and isoleucine degradation: 3, 1
- Drug metabolism - cytochrome P450: 3, 1
- Steroid biosynthesis: 3, 0
- Nitrogen metabolism: 2, 3
- Phenylalanine, tyrosine and tryptophan biosynthesis: 2, 2
- Fatty Acid Degradation: 2, 2
- Lipoic acid metabolism: 2, 1
- Aminobenzoate degradation: 2, 2
- Carbon fixation in photosynthetic organisms: 2, 2
- Taurine and hypotaurine metabolism: 2, 2
- Naphthalene degradation: 2, 1
- Vitamin B6 metabolism: 2, 1
- archaetidylserine and archaetidylethanolamine biosynthesis: 2, 0
- Cyanoamino acid metabolism: 2, 0
- Inositol phosphate metabolism: 2, 0
- Folate biosynthesis: 2, 0
- yersiniabactin biosynthesis: 2, 0
- phosphatidylcholine biosynthesis VI: 2, 0
- Terpenoid backbone biosynthesis: 1, 1
- pyruvate fermentation to acetate and lactate I: 1, 4
- molybdenum cofactor biosynthesis: 1, 2
- beta-Alanine metabolism: 1, 1
- unsaturated, even numbered fatty acid beta-oxidation: 1, 1
- Lysine biosynthesis: 1, 1
- Peptidoglycan biosynthesis: 1, 1
- Pantothenate and CoA biosynthesis: 1, 1
- Sphingolipid metabolism: 1, 1
- Styrene degradation: 1, 1
- Tryptophan metabolism: 1, 1
- Glyoxylate and dicarboxylate metabolism: 1, 1
- superpathway of cytosolic glycolysis (plants), pyruvate dehydrogenase and TCA cycle: 1, 1
- Biosynthesis of ansamycins: 1, 1
- glycerol degradation V: 1, 1
- Sulfur metabolism: 1, 2
- Ascorbate and aldarate metabolism: 1, 3
- Citrate cycle (TCA cycle): 1, 1
- Metabolism of xenobiotics by cytochrome P450: 1, 1
- Tyrosine metabolism: 1, 1
- Retinol metabolism: 1, 1
- N-Glycan biosynthesis: 1, 1
- 4-aminophenol degradation: 1, 0
- adenine salvage: 1, 0
- lovastatin biosynthesis: 1, 0
- L-tyrosine degradation III: 1, 0
- L-phenylalanine degradation III: 1, 0
- nitrite-dependent anaerobic methane oxidation: 1, 0
- nitrogen fixation I (ferredoxin): 1, 0
- Valine, leucine and isoleucine biosynthesis: 1, 0
- iron reduction and absorption: 1, 0
- hydrogen production I: 1, 0
- nitrogen fixation II (flavodoxin): 1, 0
- superpathway of coenzyme A biosynthesis III (mammals): 1, 0
- superpathway of histidine, purine, and pyrimidine biosynthesis: 1, 0
- 6'-dechloromelleolide F biosynthesis: 1, 0
- oxalate degradation I: 1, 0
- trichloroethene degradation: 1, 0

Biomass reaction Biomass Reaction: 0.4 Protein biosynthesis + 0.15 RNA transcription + 0.05 DNA replication + 0.05 Lipid + 0.2 Cofactor Pool + 20 H2O + 20 ATP => Biomass + 20 ADP + 20 Phosphate